De Novo Triacylglycerol Biosynthesis TG(i-20:0/17:0/19:0) (SMP0111111, PW112154)

Organism: Bos taurus
Category: Metabolic
Propagated by homology from PW040923

Summary:
A triglyceride (TG, triacylglycerol, TAG, or triacylglyceride) is an ester derived from glycerol and three fatty acids. Triglycerides are the main constituents of body fat in humans and other animals, as well as vegetable fat. They are also present in the blood to enable the bidirectional transference of adipose fat and blood glucose from the liver, and are a major component of human skin oils (Wikipedia). De novo biosynthesis of triglycerides is also known as the phosphatidic acid pathway, and it is mainly associated with the liver and adipose tissue. All membrane-localized enzymes are coloured dark green in the image. First, dihydroxyacetone phosphate (or glycerone phosphate) from glycolysis is used by the cytosolic enzyme glycerol-3-phosphate dehydrogenase [NAD(+)] to synthesize sn-glycerol 3-phosphate. Second, the mitochondrial outer membrane enzyme glycerol-3-phosphate acyltransferase esterifies an acyl-group to the sn-1 position of sn-glycerol 3-phosphate to form 1-acyl-sn-glycerol 3-phosphate (lysophosphatidic acid or LPA). The next three steps are localized to the endoplasmic reticulum membrane. The enzyme 1-acyl-sn-glycerol-3-phosphate acyltransferase converts LPA into phosphatidic acid (1,2-diacyl-sn-glycerol 3-phosphate) by esterifying an acyl-group to the sn-2 position of the glycerol backbone. Next, magnesium-dependent phosphatidate phosphatase catalyzes the conversion of phosphatidic acid into diacylglycerol. Last, the enzyme diacylglycerol O-acyltransferase synthesizes triacylglycerol from diacylglycerol and a fatty acyl-CoA.

Reactions:
1. NADH + Dihydroxyacetone phosphate + Hydrogen Ion => NAD + Glycerol 3-phosphate; catalysed by Glycerol-3-phosphate dehydrogenase [NAD(+)], cytoplasmic (GPD1)
2. Isoeicosanoyl-CoA + Glycerol 3-phosphate => Coenzyme A + LPA(i-20:0/0:0); catalysed by Dihydroxyacetone phosphate acyltransferase (GNPAT)
3. Transport: LPA(i-20:0/0:0) [Mitochondrial Outer Membrane] => LPA(i-20:0/0:0) [Endoplasmic Reticulum Membrane]
4. Heptadecanoyl-CoA + LPA(i-20:0/0:0) => Coenzyme A + PA(i-20:0/17:0); catalysed by 1-acyl-sn-glycerol-3-phosphate acyltransferase alpha (AGPAT1)
5. Water + PA(i-20:0/17:0) => DG(i-20:0/17:0/0:0) + Phosphate; catalysed by Lipin 1 (LPIN1)
6. Nonadecanoyl-CoA + DG(i-20:0/17:0/0:0) => Coenzyme A + TG(i-20:0/17:0/19:0); catalysed by Diacylglycerol O-acyltransferase 1 (DGAT1)

Linked pathways:
Glycolysis via Dihydroxyacetone phosphate

Proteins:
Glycerol-3-phosphate dehydrogenase [NAD(+)], cytoplasmic (GPD1, Q5EA88); Dihydroxyacetone phosphate acyltransferase (GNPAT, A4IF87); Lipin 1 (LPIN1, E1BPE8); Diacylglycerol O-acyltransferase 1 (DGAT1, Q8MK44); 1-acyl-sn-glycerol-3-phosphate acyltransferase alpha (AGPAT1, Q95JH2)

Metabolites:
Coenzyme A; DG(i-20:0/17:0/0:0); Dihydroxyacetone phosphate; Glycerol 3-phosphate; Heptadecanoyl-CoA; Hydrogen Ion; Isoeicosanoyl-CoA; LPA(i-20:0/0:0); NAD; NADH; Nonadecanoyl-CoA; PA(i-20:0/17:0); Phosphate; TG(i-20:0/17:0/19:0); Water

References:
PMID 8944226